Organism: Bos taurus
Category: Metabolic
Propagated by homology from PW037160

## Description
A triglyceride (TG, triacylglycerol, TAG, or triacylglyceride) is an ester derived from glycerol and three fatty acids. Triglycerides are the main constituents of body fat in humans and other animals, as well as vegetable fat. They are also present in the blood to enable the bidirectional transference of adipose fat and blood glucose from the liver, and are a major component of human skin oils. (Wikipedia) De novo biosynthesis of triglycerides is also known as the phosphatidic acid pathway, and it is mainly associated with the liver and adipose tissue. All membrane-localized enzymes are coloured dark green in the image. First, dihydroxyacetone phosphate (or glycerone phosphate) from glycolysis is used by the cytosolic enzyme glycerol-3-phosphate dehydrogenase [NAD(+)] to synthesize sn-glycerol 3-phosphate. Second, the mitochondrial outer membrane enzyme glycerol-3-phosphate acyltransferase esterifies an acyl-group to the sn-1 position of sn-glycerol 3-phosphate to form 1-acyl-sn-glycerol 3-phosphate (lysophosphatidic acid or LPA). The next three steps are localized to the endoplasmic reticulum membrane. The enzyme 1-acyl-sn-glycerol-3-phosphate acyltransferase converts LPA into phosphatidic acid (1,2-diacyl-sn-glycerol 3-phosphate) by esterifying an acyl-group to the sn-2 position of the glycerol backbone. Next, magnesium-dependent phosphatidate phosphatase catalyzes the conversion of phosphatidic acid into diacylglycerol. Last, the enzyme diacylglycerol O-acyltransferase synthesizes triacylglycerol from diacylglycerol and a fatty acyl-CoA.

## Reactions among these elements
1. Dihydroxyacetone phosphate + NADH => Glycerol 3-phosphate + NAD; catalysed by Glycerol-3-phosphate dehydrogenase [NAD(+)], cytoplasmic (GPD1)
2. Docosanoyl-CoA + Glycerol 3-phosphate => Coenzyme A + LysoPA(22:0/0:0); catalysed by Glycerol-3-phosphate acyltransferase (GNPAT)
3. LysoPA(22:0/0:0) + Dihomo-γ-Linolenoyl-CoA => Coenzyme A + PA(22:0/20:3(8Z,11Z,14Z)); catalysed by 1-Acyl-sn-glycerol-3-phosphate acyltransferase
4. PA(22:0/20:3(8Z,11Z,14Z)) + Water => DG(22:0/20:3(8Z,11Z,14Z)/0:0) + Phosphate; catalysed by Phosphatidate phosphatase
5. DG(22:0/20:3(8Z,11Z,14Z)/0:0) + Nervonoyl-CoA => TG(22:0/20:3(8Z,11Z,14Z)/24:1(15Z)) + Coenzyme A; catalysed by Diacylglycerol O-acyltransferase

## Proteins
Glycerol-3-phosphate dehydrogenase [NAD(+)], cytoplasmic (GPD1, Q5EA88)

## Metabolites
Coenzyme A; DG(22:0/20:3(8Z,11Z,14Z)/0:0); Dihomo-γ-Linolenoyl-CoA; Dihydroxyacetone phosphate; Docosanoyl-CoA; Glycerol 3-phosphate; Hydrogen Ion; LysoPA(22:0/0:0); NAD; NADH; Nervonoyl-CoA; PA(22:0/20:3(8Z,11Z,14Z)); Phosphate; TG(22:0/20:3(8Z,11Z,14Z)/24:1(15Z)); Water

Pathway: De Novo Triacylglycerol Biosynthesis TG(22:0/20:3(8Z,11Z,14Z)/24:1(15Z)) (PW162996)